One subsystem of 1496.5988.PATRIC.KEGGprot.bhi (csbl/cdifficile_diet_interactions), a genome-scale metabolic model of an organism or community that the file does not name: 22 reactions and 15 genes.
The model file names no subsystems; reactions are grouped by the subsystem or pathway that their identifiers have in BiGG, VMH, KEGG or MetaCyc, so a group may be only a fragment of its pathway.
Gene identifiers with a prefix, such as bhy:BHWA1_00910, appear to be sequence matches in KEGG and can belong to other species.

1. 3-Oxo-Dodecanoyl-[Acyl-Carrier Protein] Reductase, EC 1.1.1.100, 2.3.1.85, 2.3.1.86
   D-3-Hydroxydodecanoyl-[acp] + NADP ⇌ 3-oxododecanoyl-acp + NADPH  (cytosol)
   Genes: bhy:BHWA1_00910 or cdf:CD630_25770 or dwd:DSCW_59070 or cdf:CD630_11820

2. 3-oxo-dodecanoyl-[acyl-carrier protein] synthase, EC 2.3.1.179, 2.3.1.180, 2.3.1.41
   Decanoyl-ACP + Malonyl-acyl-carrierprotein- ⇌ CO2 + 3-oxododecanoyl-acp + ACP  (cytosol)
   Genes: cdf:CD630_11840

3. 3-oxo-hexanoyl-[acyl-carrier protein] synthase, EC 2.3.1.179, 2.3.1.180, 2.3.1.41
   Butyryl-ACP + Malonyl-acyl-carrierprotein- ⇌ ACP + CO2 + 3-Oxohexanoyl-[acp]  (cytosol)
   Genes: cdf:CD630_11840

4. 3-Hydroxyhexanoyl-[Acyl-Carrier Protein] Reductase, EC 1.1.1.100, 2.3.1.85, 2.3.1.86
   D-3-Hydroxyhexanoyl-[acp] + NADP ⇌ 3-Oxohexanoyl-[acp] + NADPH  (cytosol)
   Genes: bhy:BHWA1_00910 or cdf:CD630_25770 or dwd:DSCW_59070 or cdf:CD630_11820

5. 3-oxo-decanoyl-[acyl-carrier protein] synthase, EC 2.3.1.179, 2.3.1.180, 2.3.1.41
   Octanoyl-ACP + Malonyl-acyl-carrierprotein- ⇌ 3-oxodecanoyl-acp + CO2 + ACP  (cytosol)
   Genes: cdf:CD630_11840

6. Beta-Ketoacyl-Acp Synthetase, EC 2.3.1.179, 2.3.1.180, 2.3.1.41
   Dodecanoyl-ACP + Malonyl-acyl-carrierprotein- ⇌ CO2 + 3-oxotetradecanoyl-acp + ACP  (cytosol)
   Genes: cdf:CD630_11840

7. 3-Oxo-Meristoyl-[Acyl-Carrier Protein] Reductase, EC 1.1.1.100, 2.3.1.85, 2.3.1.86
   HMA + NADP ⇌ 3-oxotetradecanoyl-acp + NADPH  (cytosol)
   Genes: bhy:BHWA1_00910 or cdf:CD630_25770 or dwd:DSCW_59070 or cdf:CD630_11820

8. 3-oxo-octanoyl-[acyl-carrier protein] synthase, EC 2.3.1.179, 2.3.1.180, 2.3.1.41
   Hexanoyl-ACP + H+ + Malonyl-acyl-carrierprotein- ⇌ 3-oxooctanoyl-acp + CO2 + ACP  (cytosol)
   Genes: cdf:CD630_11840

9. Acetoacetyl-[Acyl-Carrier Protein] Synthase, EC 2.3.1.179, 2.3.1.180, 2.3.1.41
   Acetyl-ACP + Malonyl-acyl-carrierprotein- ⇌ Acetoacetyl-ACP + CO2 + ACP  (cytosol)
   Genes: cdf:CD630_11840

10. 3-Oxoacyl-[Acyl-Carrier-Protein] Synthase Homolog, EC 2.3.1.-, 2.3.1.179, 2.3.1.41
   hexadecanoyl-acp + H+ + Malonyl-acyl-carrierprotein- ⇌ 3-Oxostearoyl-[acp] + CO2 + ACP  (cytosol)
   Genes: cdf:CD630_11840

11. Acyl-Coenzyme A Ligase, EC 6.2.1.3
   Palmitate + ATP + CoA → Palmitoyl-CoA + PPi + AMP + H+  (cytosol)
   Genes: csr:Cspa_c50310 or ipo:Ilyop_2170 or cdy:F3K33_18190 or bgm:CAL15_20670

12. ACCOACr, EC 6.4.1.2
   ATP + Acetyl-CoA + H2CO3 → Malonyl-CoA + ADP + Phosphate + H+  (cytosol)
   Genes: cdf:CD630_19360 or cdf:CD630_19380 or cdf:CD630_19370 or cdf:CD630_19390

13. Fatty-Acid Synthase, EC 2.3.1.85, 2.3.1.86, 4.2.1.58
   (R)-3-Hydroxyoctanoyl-[acyl-carrier protein] ⇌ (2E)-Octenoyl-[acp] + H2O  (cytosol)
   Genes: cdf:CD630_01280

14. Trans Oct-2-Enoyl-[Acp] Reductase, EC 1.3.1.9, 2.3.1.86
   NAD + Octanoyl-ACP ⇌ NADH + H+ + (2E)-Octenoyl-[acp]  (cytosol)
   Genes: cdf:CD630_11800

15. Fatty-Acid Synthase, EC 2.3.1.85, 2.3.1.86, 4.2.1.58
   D-3-Hydroxyhexanoyl-[acp] ⇌ (2E)-Hexenoyl-[acp] + H2O  (cytosol)
   Genes: cdf:CD630_01280

16. Trans Hex-2-Enoyl-[Acp]-Reductase, EC 1.3.1.9, 2.3.1.86
   NAD + Hexanoyl-ACP ⇌ NADH + H+ + (2E)-Hexenoyl-[acp]  (cytosol)
   Genes: cdf:CD630_11800

17. Fatty-Acid Synthase, EC 2.3.1.85, 2.3.1.86, 4.2.1.58
   (R)-3-Hydroxydecanoyl-[acyl-carrier protein] ⇌ (2E)-Decenoyl-[acp] + H2O + H+  (cytosol)
   Genes: cdf:CD630_01280

18. Crotonoyl-[Acyl-Carrier-Protein] Hydratase, EC 4.2.1.58
   (R)-3-Hydroxybutanoyl-[acyl-carrier protein] ⇌ But-2-enoyl-[acyl-carrier protein] + H2O  (cytosol)
   Genes: cdf:CD630_01280

19. Fatty-Acid Synthase, EC 2.3.1.85, 2.3.1.86, 4.2.1.58
   D-3-Hydroxydodecanoyl-[acp] ⇌ (2E)-Dodecenoyl-[acp] + H2O  (cytosol)
   Genes: cdf:CD630_01280

20. Trans Dodec-2-Enoyl-[Acp] Reductase, EC 1.3.1.9, 2.3.1.86
   NAD + Dodecanoyl-ACP ⇌ NADH + 2 H+ + (2E)-Dodecenoyl-[acp]  (cytosol)
   Genes: cdf:CD630_11800

21. Fatty-Acid Synthase, EC 2.3.1.85, 2.3.1.86, 4.2.1.59
   HMA ⇌ (2E)-Tetradecenoyl-[acp] + H2O  (cytosol)
   Genes: cdf:CD630_01280

22. Fatty-Acid Synthase, EC 2.3.1.85, 2.3.1.86, 4.2.1.61
   R-3-hydroxypalmitoyl-acyl-carrierprotein- + 2 H+ ⇌ (2E)-Hexadecenoyl-[acp] + H2O  (cytosol)
   Genes: cdf:CD630_01280

Subsystem: Fatty acid biosynthesis